blankName (saracardoso/Metabolic_Models): Pyrimidine metabolism
Organism: Homo sapiens
73 reactions and 75 genes.

- ADP + CTP <=> ATP + CDP in the mitochondria. MAR04030 (EC 2.7.4.6), encoded by NME1-NME2 or NME3 or NME4 or NME5 or NME7 or NME6 or NME1 or NME2. PMID 132087. Rhea 25240, 25237; KEGG R00570; MetaNetX MNXR101936.
- ADP + dCTP => ATP + dCDP in the cytosol. MAR04670 (EC 2.7.4.6), encoded by NME1-NME2 or NME3 or NME4 or NME5 or NME7 or NME6 or NME1 or NME2. PMID 11768308, 2546816, 2832402. Rhea 27681, 27678; KEGG R02326; MetaNetX MNXR101939. Closed in the default model.
- ADP + dCDP <=> ATP + dCMP in the cytosol. MAR04512 (EC 2.7.4.14), encoded by CMPK1. PMID 10462544, 11912132. Rhea 25097, 25094; KEGG R01665; MetaNetX MNXR97053.
- dCMP + H2O => deoxycytidine + Pi in the cytosol. MAR04510 (EC 3.1.3.5), encoded by ACP3 or NT5C2 or NT5C1A or NT5C3A or NT5C or NT5E or NT5C3B or RBAK or NT5C1B or NT5M or NT5C1B-RDH14. PMID 11690631, 17405878, 6284244, 7999131. KEGG R01664; MetaNetX MNXR102033. Closed in the default model.
- ATP + deoxycytidine => ADP + dCMP + H+ in the cytosol. MAR04513 (EC 2.7.1.74), encoded by DCK. PMID 12036920, 1657002, 213049, 8399394, 9342341, 9593124. KEGG R01666; MetaNetX MNXR95433.
- deoxycytidine + H2O => deoxyuridine + NH3 in the cytosol. MAR04514 (EC 3.5.4.14), encoded by AICDA or CDA. KEGG R02485; MetaNetX MNXR97207. Closed in the default model.
- deoxyuridine + dGTP => dGDP + dUMP + H+ in the cytosol. MAR06623 (EC 2.7.1.21), encoded by TK1. PMID 11812127. MetaNetX MNXR103518. Closed in the default model.
- dUMP + H2O => deoxyuridine + Pi in the cytosol. MAR04642 (EC 3.1.3.-), encoded by NT5C or NT5M. KEGG R02102; MetaNetX MNXR102028. Closed in the default model.
- 5,10-methylene-THF + dUMP <=> dihydrofolate + dTMP in the cytosol. MAR04644 (EC 2.1.1.45), encoded by TYMS. PMID 15375535, 15992031, 34155, 3567221, 8621617. Rhea 12107, 12104; KEGG R02101; MetaNetX MNXR104889.
- dTMP + H2O => Pi + thymidine in the cytosol. MAR04056 (EC 3.1.3.5, 3.1.3.35), encoded by ACP3 or NT5C2 or NT5C1A or NT5C3A or NT5C or NT5E or NT5C3B or RBAK or NT5C1B or NT5M or NT5C1B-RDH14. PMID 14235544, 15262124, 15990964. Rhea 11081, 11080; KEGG R01569; MetaNetX MNXR102035. Closed in the default model.
- 2-deoxy-D-ribose-1-phosphate + thymine <=> Pi + thymidine in the cytosol. MAR04485 (EC 2.4.2.1, 2.4.2.4), encoded by TYMP or PNP. PMID 15262124, 15990964. KEGG R01570; MetaNetX MNXR104887.
- ADP + dTDP <=> ATP + dTMP in the cytosol. MAR04637 (EC 2.7.4.12, 2.7.4.9), encoded by DTYMK. PMID 8845311. Rhea 13520, 13517; KEGG R02094; MetaNetX MNXR97804.
- ATP + dUDP => ADP + dUTP in the mitochondria. MAR04675 (EC 2.7.4.6), encoded by NME1-NME2 or NME3 or NME4 or NME5 or NME7 or NME6 or NME1 or NME2. PMID 132087. Rhea 28583, 28582; KEGG R02331; MetaNetX MNXR101938. Closed in the default model.
- dUTP + H2O => dUMP + H+ + PPi in the mitochondria. MAR04643 (EC 3.6.1.23, 3.6.1.19), encoded by ITPA or DUT. PMID 8631816. Rhea 10249, 10248; KEGG R02100; MetaNetX MNXR97822.
- dUTP + H2O + oxidized thioredoxin <=> thioredoxin + UTP in the mitochondria. MAR06621 (EC 1.17.4.1), encoded by (RRM2B and TXN2 and RRM1 and RRM2) or (RRM2B and TXN and RRM1 and RRM2). PMID 6997299, 8483833. KEGG R02023.
- thioredoxin + UTP <=> dUTP + H2O + oxidized thioredoxin in the mitochondria. Ribonucleoside-Diphosphate Reductase (EC 1.17.4.1), no gene assigned. PMID 6997299, 8483833.
- dADP + dTTP => dATP + dTDP in the mitochondria. MAR06615 (EC 2.7.4.6), encoded by NME1-NME2 or NME3 or NME4 or NME5 or NME7 or NME6 or NME1 or NME2. PMID 3026468. MetaNetX MNXR103447. Closed in the default model.
- dADP + dTDP <=> dATP + dTMP in the mitochondria. MAR06612 (EC 2.7.4.9), encoded by DTYMK. PMID 8024690. MetaNetX MNXR103446.
- dTMP + H2O => Pi + thymidine in the mitochondria. MAR04484 (EC 3.1.3.5, 3.1.3.35), encoded by ACP3 or NT5C2 or NT5C1A or NT5C3A or NT5C or NT5E or NT5C3B or RBAK or NT5C1B or NT5M or NT5C1B-RDH14. PMID 14235544, 15262124, 15990964. Rhea 11081, 11080; KEGG R01569; MetaNetX MNXR102035. Closed in the default model.
- ATP + dTMP => ADP + dTDP in the mitochondria. DTMP Kinase in Mitochondria, encoded by DTYMK. PMID 17403938. Rhea 13518, 13517; MetaNetX MNXR97804. Closed in the default model.
- dADP + dTTP => dATP + dTDP in the nucleus. MAR06616 (EC 2.7.4.6), encoded by NME1-NME2 or NME3 or NME4 or NME5 or NME7 or NME6 or NME1 or NME2. PMID 3026468. MetaNetX MNXR103447. Closed in the default model.
- 2-methyl-3-oxopropanoate + alanine => D-3-amino-isobutanoate + pyruvate in the mitochondria. MAR03793 (EC 2.6.1.40), encoded by AGXT2. PMID 5773299. KEGG R02050; MetaNetX MNXR107287, MNXR97068. Closed in the default model.
- H+ + NADPH + oxidized thioredoxin => NADP+ + thioredoxin in the cytosol. MAR03931 (EC 1.8.1.9), encoded by TXNRD2 or TXNRD3 or TXNRD1. PMID 10462449, 11060283, 15110392. KEGG R02016; MetaNetX MNXR104766.
- ADP + UDP <=> ATP + UMP in the cytosol. MAR04008 (EC 2.7.4.14, 2.7.4.4), encoded by CMPK1. PMID 10462544, 11912132, 132087, 7581800, 8867780. Rhea 24403, 24400; KEGG R00158; MetaNetX MNXR105118.
- H2O + UMP => Pi + uridine in the cytosol. MAR03970 (EC 3.1.3.5), encoded by NT5C2 or NT5C1A or NT5C3A or NT5C or NT5E or NT5C3B or NT5C1B or NT5M or NT5C1B-RDH14. Rhea 29360, 29359; KEGG R00963; MetaNetX MNXR102032.
- ITP + uridine => H+ + IDP + UMP in the cytosol. MAR03969 (EC 2.7.1.48), encoded by UCK1 or UCK2. KEGG R00970; MetaNetX MNXR105164. Closed in the default model.
- Pi + uridine <=> ribose-1-phosphate + uracil in the cytosol. MAR04579 (EC 2.4.2.3), encoded by UPP2 or UPP1. PMID 8339277. KEGG R01876; MetaNetX MNXR103377.
- PRPP + uracil => PPi + UMP in the cytosol. MAR04343 (EC 2.4.2.9), encoded by UPRT. KEGG R00966. Closed in the default model.
- 5,6-Dihydrouracil + NADP+ <=> H+ + NADPH + uracil in the cytosol. MAR04345 (EC 1.3.1.2), encoded by DPYD. PMID 15450176, 8429016. Rhea 18096, 18093; KEGG R00978; MetaNetX MNXR97814.
- ATP + uridine => ADP + H+ + UMP in the cytosol. MAR05299 (EC 2.7.1.48), encoded by UCK1 or UCK2 or UCKL1. PMID 11306702, 9923963. Rhea 16826, 16825; KEGG R00964; MetaNetX MNXR105162. Closed in the default model.
- dUTP + uridine => dUDP + H+ + UMP in the cytosol. MAR05352 (EC 2.7.1.48), encoded by UCK1 or UCK2 or UCKL1. PMID 11306702, 11494055, 64250, 9923963. KEGG R02332; MetaNetX MNXR97823. Closed in the default model.
- ADP + dUTP <=> ATP + dUDP in the cytosol. MAR04673 (EC 2.7.4.6), encoded by NME1-NME2 or NME3 or NME4 or NME5 or NME7 or NME6 or NME1 or NME2. PMID 132087. Rhea 28585, 28582; KEGG R02331; MetaNetX MNXR101938.
- 2 ATP + glutamine + H2O + HCO3- => 2 ADP + carbamoyl-phosphate + glutamate + 2 H+ + Pi in the cytosol. MAR04034 (EC 6.3.5.5), encoded by CAD. PMID 2472341, 29209, 8089153. KEGG R00575; MetaNetX MNXR96485. Closed in the default model.
- H+ + N-carbamoyl-L-aspartate + Pi <=> aspartate + carbamoyl-phosphate in the cytosol. MAR04050 (EC 2.1.3.2), encoded by CAD. PMID 13319326, 29209. KEGG R01397; MetaNetX MNXR96080.
- H+ + orotidine-5-phosphate => CO2 + UMP in the cytosol. MAR04036 (EC 4.1.1.23), encoded by UMPS. PMID 856170, 8631878, 9042911. KEGG R00965; MetaNetX MNXR102190.
- H2O + UDP => H+ + Pi + UMP in the endoplasmic reticulum. MAR04059 (EC 3.6.1.5, 3.6.1.6), encoded by ENTPD2 or ENTPD1 or ENTPD3 or CANT1 or ENTPD5 or ENTPD8 or ENTPD4 or ENTPD6. PMID 10858452. Rhea 64877, 64876; KEGG R00155; MetaNetX MNXR101931.
- H2O + UDP => H+ + Pi + UMP in the extracellular. MAR04060 (EC 3.6.1.5, 3.6.1.6), encoded by ENTPD2 or ENTPD1 or ENTPD3 or CANT1 or ENTPD5 or ENTPD8 or ENTPD4 or ENTPD6. PMID 10858452. Rhea 64877, 64876; KEGG R00155; MetaNetX MNXR101931. Closed in the default model.
- H2O + UDP-glucose => glucose-1-phosphate + 2 H+ + UMP in the cytosol. MAR04127 (EC 3.6.1.8, 3.6.1.9, 3.6.1.45), encoded by ENPP3 or NUDT14 or ENPP1. PMID 11579996, 11946484, 12429023, 12846830, 1315502, 2822037, 2848456, 3001038, 4403504, 7532398, 7860751, 8001561. KEGG R00287; MetaNetX MNXR105070. Closed in the default model.
- CMP + H2O => cytidine + Pi in the cytosol. MAR04177 (EC 3.1.3.5), encoded by ACP3 or NT5C2 or NT5C1A or NT5C3A or NT5C or NT5E or NT5C3B or RBAK or NT5C1B or NT5M or NT5C1B-RDH14. PMID 7479738. Rhea 29368, 29367; KEGG R00511; MetaNetX MNXR102034. Closed in the default model.
- cytidine + GTP => CMP + GDP + H+ in the cytosol. MAR04182 (EC 2.7.1.-), encoded by FAM20B or FN3KRP or NOL9 or FN3K or FGGY. Rhea 28163, 28162; KEGG R00517.
- cytidine + H2O => NH3 + uridine in the cytosol. MAR04580 (EC 3.5.4.5), encoded by AICDA or CDA or APOBEC4. PMID 17066440, 17560270, 17640070, 17672864, 18306229. KEGG R01878; MetaNetX MNXR97039. Closed in the default model.
- cytidine + dUTP => CMP + dUDP + H+ in the cytosol. MAR04676 (EC 2.7.1.48), encoded by UCK1 or UCK2 or UCKL1. PMID 11306702, 9923963. KEGG R02372; MetaNetX MNXR97821. Closed in the default model.
- CMP + H2O => cytidine + Pi in the extracellular. MAR04179 (EC 3.1.3.5), encoded by ACP3 or NT5C2 or NT5C1A or NT5C3A or NT5C or NT5E or NT5C3B or RBAK or NT5C1B or NT5M or NT5C1B-RDH14. PMID 7479738. Rhea 29368, 29367; KEGG R00511; MetaNetX MNXR102034. Closed in the default model.
- CTP + H2O => CDP + H+ + Pi in the extracellular. MAR04192 (EC 3.6.1.5), encoded by ENTPD1 or ENTPD3 or ENTPD8. PMID 15652174, 16752921, 17095758. Rhea 29388, 29387; KEGG R00569; MetaNetX MNXR102045.
- CDP + H2O => CMP + H+ + Pi in the extracellular. MAR04183 (EC 3.6.1.5), encoded by ENTPD1 or ENTPD3 or ENTPD8. PMID 15652174, 16752921, 17095758. Rhea 64881, 64880; KEGG R00514; MetaNetX MNXR96559. Closed in the default model.
- H+ + PEP + UDP => pyruvate + UTP in the cytosol. MAR04210 (EC 2.7.1.40), encoded by PKM or PKLR. PMID 1009117, 7154942. Rhea 56950, 56948; KEGG R00659; MetaNetX MNXR103372.
- dTDP + H+ + PEP <=> dTTP + pyruvate in the cytosol. MAR06627 (EC 2.7.1.40), encoded by PKM or PKLR. PMID 8967971, 10585400.
- dADP + dTTP => dATP + dTDP in the cytosol. MAR06614 (EC 2.7.4.6), encoded by NME1-NME2 or NME3 or NME4 or NME5 or NME7 or NME6 or NME1 or NME2. PMID 3026468. MetaNetX MNXR103447. Closed in the default model.
- ADP + dTTP => ATP + dTDP in the cytosol. MAR04635 (EC 2.7.4.6), encoded by NME1-NME2 or NME3 or NME4 or NME5 or NME7 or NME6 or NME1 or NME2. PMID 132087. Rhea 27685, 27682; KEGG R02093; MetaNetX MNXR101937. Closed in the default model.
- ADP + UTP => ATP + UDP in the cytosol. MAR04006 (EC 2.7.4.6), encoded by NME1-NME2 or NME3 or NME4 or NME5 or NME7 or NME6 or NME1 or NME2. PMID 132087. Rhea 25101, 25098; KEGG R00156; MetaNetX MNXR101935. Closed in the default model.
- ATP + NH3 + UTP => ADP + CTP + H+ + Pi in the cytosol. MAR04032 (EC 6.3.4.2), encoded by CTPS2 or CTPS1. PMID 10064135, 7695960, 8365402, 932036. KEGG R00571; MetaNetX MNXR96944. Closed in the default model.
- ADP + CTP => ATP + CDP in the cytosol. MAR04028 (EC 2.7.4.6), encoded by NME1-NME2 or NME3 or NME4 or NME5 or NME7 or NME6 or NME1 or NME2. PMID 132087. Rhea 25240, 25237; KEGG R00570; MetaNetX MNXR101936. Closed in the default model.
- ATP + glutamine + H2O + UTP => ADP + CTP + glutamate + 2 H+ + Pi in the cytosol. MAR04194 (EC 6.3.4.2), encoded by CTPS2 or CTPS1. PMID 16820675, 932036. KEGG R00573; MetaNetX MNXR96945. Closed in the default model.
- H2O + UTP => H+ + PPi + UMP in the extracellular. MAR04211 (EC 3.6.1.19), encoded by ITPA. PMID 15652174, 16752921, 17095758. Rhea 29396, 29395; KEGG R00662; MetaNetX MNXR102055.
- 5,6-Dihydrouracil + H2O => 3-ureidopropionate + H+ in the cytosol. MAR04346 (EC 3.5.2.2), encoded by DPYSL2 or DPYSL3 or DPYS. PMID 2827580. KEGG R02269; MetaNetX MNXR97432. Closed in the default model.
- H+ + NADH + thymine => dihydrothymine + NAD+ in the cytosol. MAR04470 (EC 1.3.1.2), encoded by DPYD. PMID 1260500, 8615641. KEGG R01414; MetaNetX MNXR105323.
- dihydrothymine + H2O => 3-ureidoisobutyrate + H+ in the cytosol. MAR04736 (EC 3.5.2.2), encoded by DPYS. PMID 17065093. KEGG R03055; MetaNetX MNXR107917, MNXR97433.
- 3-ureidoisobutyrate + H+ + H2O => CO2 + D-3-amino-isobutanoate + NH3 in the cytosol. MAR04819 (EC 3.5.1.6), encoded by UPB1. PMID 10542323, 3678231. KEGG R04666; MetaNetX MNXR109033, MNXR96346. Closed in the default model.
- 3-ureidoisobutyrate + 2 H+ + H2O => CO2 + D-3-amino-isobutanoate + NH4+ in the cytosol. Beta-Ureidopropionase (D-3-Amino-Isobutanoate Forming) (EC 3.5.1.6), encoded by UPB1. PMID 11508704, 5773299. MetaNetX MNXR96346.
- H+ + NADH + thymine => dihydrothymine + NAD+ in the mitochondria. MAR04471 (EC 1.3.1.2), encoded by DPYD. PMID 1260500, 8615641. KEGG R01414; MetaNetX MNXR105323.
- H+ + NADPH + thymine => dihydrothymine + NADP+ in the cytosol. MAR04472 (EC 1.3.1.2), encoded by DPYD. PMID 15450176. KEGG R01415; MetaNetX MNXR106979, MNXR97815.
- orotidine-5-phosphate + PPi <=> orotate + PRPP in the cytosol. MAR04577 (EC 2.4.2.10), encoded by UMPS. PMID 6338005. KEGG R01870; MetaNetX MNXR102231.
- (S)-dihydroorotate [cytosol] + ubiquinone [mitochondria] <=> orotate [cytosol] + ubiquinol [mitochondria]. MAR04575 (EC 1.3.5.2, 1.3.1.14), encoded by DHODH. PMID 184741, 199900, 216313, 2540819, 3733756, 6186531, 7196415, 8925840, 9179295. KEGG R01869; MetaNetX MNXR97423, MNXR97424.
- (S)-dihydroorotate + H2O <=> H+ + N-carbamoyl-L-aspartate in the cytosol. MAR04608 (EC 3.5.2.3), encoded by CAD. PMID 2903106, 4831620. Rhea 24299, 24296; KEGG R01993; MetaNetX MNXR97428.
- dCTP + H2O => dUTP + NH3 in the cytosol. MAR04672 (EC 3.5.4.13), no gene assigned. KEGG R02325. Closed in the default model.
- dUTP + H2O => dUMP + H+ + PPi in the cytosol. DUTP Diphosphatase, no gene assigned. Rhea 10249, 10248; MetaNetX MNXR97822. Closed in the default model.
- thioredoxin + UTP => dUTP + H2O + oxidized thioredoxin in the nucleus. MAR06622 (EC 1.17.4.1), encoded by (RRM2B and TXN2 and RRM1 and RRM2) or (RRM2B and TXN and RRM1 and RRM2). PMID 6997299, 8483833. KEGG R02023.
- deoxyuridine + dGTP => dGDP + dUMP + H+ in the mitochondria. MAR06624 (EC 2.7.1.21), encoded by TK2. PMID 11812127. MetaNetX MNXR103518. Closed in the default model.
- 2-deoxy-D-ribose-1-phosphate + H2O => deoxyribose + Pi in the cytosol. MAR08072, no gene assigned. MetaNetX MNXR94795. Closed in the default model.
- cytosine + H2O => NH3 + uracil in the cytosol. MAR08637, no gene assigned. KEGG R00974; MetaNetX MNXR96928.
- H2O + dGTP <=> H+ + PPi + dGMP in the extracellular. 2-Deoxyguanosine 5-Triphosphate Pyrophosphohydrolase (EC 3.6.1.19), encoded by ITPA. PMID 15652174, 16752921, 17095758. Rhea 28365, 28362; MetaNetX MNXR102049.
- H2O + dTTP => H+ + Pi + dTDP in the extracellular. DTTP Nucleotidohydrolase (EC 3.6.1.39), encoded by ENTPD1 or ENTPD3 or ENTPD8. PMID 1320895, 6097526, 6297538. Rhea 19016, 19013; MetaNetX MNXR102048. Closed in the default model.
- H2O + dTDP => H+ + Pi + dTMP in the extracellular. DTDP Diphosphohydrolase (EC 3.6.1.5), encoded by ENTPD1 or ENTPD3 or ENTPD8. PMID 15652174, 16752921, 17095758. Rhea 64963, 64960; MetaNetX MNXR97807. Closed in the default model.